180311.0 (lanl/friendlyNets): Galactose metabolism
Organism: Hespellia stercorisuis
10 reactions and 15 genes.
The model file names no subsystems; reactions are grouped by the subsystem or pathway that their identifiers have in BiGG, VMH, KEGG or MetaCyc, so a group may be only a fragment of its pathway.

1. ATP:D-tagatose-6-phosphate 1-phosphotransferase, EC 2.7.1.11, 2.7.1.144, 2.7.1.56
   D-Tagatose 6-phosphate + ATP -> D-Tagatose 1,6-biphosphate + ADP + H+  (cytosol)
   Genes: SHJ51172.1 or SHJ80219.1 or SHK20831.1 or SHK19073.1

2. D-tagatose 1,6-bisphosphate D-glyceraldehyde-3-phosphate-lyase (glycerone-phosphate-forming), EC 4.1.2.40
   D-Tagatose 1,6-biphosphate <-> Glycerone-phosphate + Glyceraldehyde3-phosphate  (cytosol)
   Genes: SHK49733.1

3. UDPglucose 4-epimerase, EC 5.1.3.2
   UDP-glucose <-> UDP-galactose  (cytosol)
   Genes: SHK77513.1 or SHJ24872.1

4. UDP-D-galactopyranose furanomutase, EC 5.4.99.9
   UDP-galactose <-> UDP-D-galacto-1,4-furanose  (cytosol)
   Genes: SHJ51933.1

5. UDPglucose:alpha-D-galactose-1-phosphate uridylyltransferase, EC 2.7.7.12
   UDP-glucose + D-Galactose 1-phosphate <-> UDP-galactose + Glucose-1-phosphate  (cytosol)
   Genes: SHK77481.1

6. sucrose glucohydrolase, EC 3.2.1.10, 3.2.1.20, 3.2.1.48
   Sucrose + H2O -> D-Glucose + D-Fructose  (cytosol)
   Genes: SHK68925.1 or SHK95358.1

7. Protein-N(pai)-phosphohistidine:sugar N(pai)-phosphotransferase, EC 2.7.1.69
   Dulcose + Protein N-pros-phosphohistidine <-> Galactitol 1-phosphate + Protein histidine  (cytosol)
   Genes: SHJ56828.1 or SHJ56828.1 or SHJ56828.1

8. N-Acetyl-D-galactosamine 6-phosphate amidohydrolase, EC 3.5.1.25
   N-Acetyl-D-galactosamine 6-phosphate + H2O <-> D-Galactosamine 6-phosphate + Acetate  (cytosol)
   Genes: SHJ55748.1

9. ATP:D-galactose 1-phosphotransferase, EC 2.7.1.6
   ATP + Galactose -> ADP + H+ + D-Galactose 1-phosphate  (cytosol)
   Genes: SHJ33762.1 or SHK77546.1

10. UTP:alpha-D-galactose-1-phosphate uridylyltransferase, EC 2.7.7.10
   D-Galactose 1-phosphate + UTP -> PPi + UDP-galactose  (cytosol)
   Genes: SHK77481.1